Starch and sucrose metabolism in Rhodotorula toruloides NP11
Subsystem of Rhodosporidium toruloides-GEM_v1.3.0 (ranaabarghout/kinGEMs), a genome-scale metabolic model of Rhodotorula toruloides NP11. It holds 20 reactions and 21 genes.
The model file names no subsystems; reactions are grouped by the subsystem or pathway that their identifiers have in BiGG, VMH, KEGG or MetaCyc, so a group may be only a fragment of its pathway.

- H2O + trehalose => 2 D-glucose in the vacuole. alpha,alpha-trehalase (EC 3.2.1.28), encoded by RHTO_00226. Included by getModelFromHomology
- H2O + maltose => 2 D-glucose in the cytoplasm. alpha-glucosidase (EC 3.2.1.10, 3.2.1.20), encoded by RHTO_00229. Included by getModelFromHomology
- ATP + D-glucose => ADP + D-glucose 6-phosphate + H+ in the cytoplasm. hexokinase (D-glucose:ATP) (EC 2.7.1.1, 2.7.1.2), encoded by RHTO_06072 or RHTO_06870. Included by getModelFromHomology
- D-glucose 6-phosphate + UDP-D-glucose => alpha,alpha-trehalose 6-phosphate + H+ + UDP in the cytoplasm. alpha,alpha-trehalose-phosphate synthase (UDP-forming) (EC 2.4.1.15, 3.1.3.12), encoded by RHTO_01529 or RHTO_06117. Identified by MENECO to produce biomass components
- alpha,alpha-trehalose 6-phosphate + H2O => phosphate + trehalose in the cytoplasm. trehalose-phosphatase (EC 2.4.1.15, 3.1.3.12), encoded by RHTO_01529. Identified by MENECO to produce biomass components
- H2O + trehalose => 2 D-glucose in the cytoplasm. alpha,alpha-trehalase (EC 3.2.1.28), encoded by RHTO_00226. Included by getModelFromHomology
- D-glucose 6-phosphate => D-fructose 6-phosphate in the cytoplasm. glucose-6-phosphate isomerase (EC 5.3.1.9), encoded by RHTO_04058. Included by getModelFromHomology
- D-glucose 6-phosphate => D-glucose 1-phosphate in the cytoplasm. phosphoglucomutase (EC 5.4.2.2), encoded by RHTO_07820. Included by getModelFromHomology
- D-glucose 1-phosphate + H+ + UTP => diphosphate + UDP-D-glucose in the cytoplasm. UTP-glucose-1-phosphate uridylyltransferase (EC 2.7.7.9), encoded by RHTO_06551. Included by getModelFromHomology
- UDP-D-glucose [cytoplasm] => (1->3)-beta-D-glucan [cell envelope] + H+ [cytoplasm] + UDP [cytoplasm]. 1,3-beta-glucan synthase (EC 2.4.1.34), encoded by RHTO_05280. Included by getModelFromHomology
- H2O + UDP-D-glucose => glycogen + H+ + UDP in the cytoplasm. glycogen (starch) synthase (EC 2.4.1.11, 2.4.1.186), encoded by RHTO_04065 and RHTO_05749. Identified by MENECO to produce biomass components
- glycogen + H2O => D-glucose in the cytoplasm. glucan 1,4-alpha-glucosidase (EC 2.4.1.25, 3.2.1.33), encoded by RHTO_05039. Included by getModelFromHomology
- glycogen + phosphate => D-glucose 1-phosphate in the cytoplasm. glycogen phosphorylase (EC 2.4.1.1), encoded by RHTO_01053. Included by getModelFromHomology
- (1->3)-beta-D-glucan + H2O => D-glucose in the extracellular. exo-1,3-beta-glucan glucohydrase (EC 3.2.1.58, 3.2.1.6), encoded by RHTO_01931 or RHTO_02076. Identified from homology, manual curation
- ATP + D-fructose => ADP + D-fructose 6-phosphate + H+ in the cytoplasm. hexokinase (D-fructose:ATP) (EC 2.7.1.1), encoded by RHTO_06072 or RHTO_06870. Included by getModelFromHomology
- ATP + D-mannose => ADP + D-mannose 6-phosphate + H+ in the cytoplasm. hexokinase (D-mannose:ATP) (EC 2.7.1.1), encoded by RHTO_06072 or RHTO_06870. Included by getModelFromHomology
- alpha-D-ribose 1-phosphate(2-) => ribose-5-phosphate in the cytoplasm. phosphopentomutase (EC 5.4.2.2, 5.4.2.7), encoded by RHTO_01766 or RHTO_07820. Included by getModelFromHomology
- H2O + sucrose => D-fructose + D-glucose in the extracellular. sucrose hydrolyzing enxyme (EC 3.2.1.26), encoded by RHTO_05421. Included by getModelFromHomology
- H2O + Isomaltose => D-glucose + alpha-D-Glucose in the cytoplasm. Isomaltose 6-alpha-D-glucanohydrolase (EC 3.2.1.10), encoded by RHTO_00229. Included by getModelFromHomology
- cellobiose + H2O => 2 D-glucose in the cytoplasm. cellobiose glucohydrolase (EC 3.2.1.21), encoded by RHTO_05581 or RHTO_05582 or RHTO_06637. Included by getModelFromHomology

Genes: RHTO_05280, RHTO_00226, RHTO_01529, RHTO_06117, RHTO_00229, RHTO_01931, RHTO_02076, RHTO_05039, RHTO_04058, RHTO_04065, RHTO_05749, RHTO_01053, RHTO_06072, RHTO_06870, RHTO_07820, RHTO_01766, RHTO_05421, RHTO_06551, RHTO_05581, RHTO_05582, RHTO_06637